# Cardiolipin Biosynthesis CL(i-14:0/20:0/i-20:0/23:0) (SMP0329257, PW334949)

Organism: Mus musculus
Category: Metabolite Pathway / Metabolic
Propagated by homology from PW248068

## Reactions among these elements
1. Dihydroxyacetone phosphate + NADH => Glycerol 3-phosphate + NAD; catalyst: Glycerol-3-phosphate dehydrogenase [NAD(+)], cytoplasmic (Gpd1)
2. Isotetradecanoyl-CoA + Glycerol 3-phosphate => Coenzyme A + LysoPA(i-14:0/0:0); catalyst: Glycerol-3-phosphate acyltransferase

## Proteins
Glycerol-3-phosphate dehydrogenase [NAD(+)], cytoplasmic (Gpd1, P13707); Glycerol-3-phosphate dehydrogenase [NAD(+)], cytoplasmic (Gpd1, Q5DTS5); 1-Acyl-sn-glycerol-3-phosphate acyltransferase epsilon (Agpat5, Q9D1E8); 1-acyl-sn-glycerol-3-phosphate acyltransferase epsilon (Agpat5, Q8CGN6); Phosphatidate cytidylyltransferase 2 (Cds2, Q99L43); Phosphatidate cytidylyltransferase 2 (Cds2, Q6NSU1); CDP-diacylglycerol--glycerol-3-phosphate 3-phosphatidyltransferase, mitochondrial (Pgs1, Q8BHF7); CDP-diacylglycerol--glycerol-3-phosphate 3-phosphatidyltransferase, mitochondrial (Pgs1, Q8R4R7); Phosphatidylglycerophosphatase and protein-tyrosine phosphatase 1 (Ptpmt1, Q66GT5); Phosphatidylglycerophosphatase and protein-tyrosine phosphatase 1 (Ptpmt1, Q9D622); Glycerol-3-phosphate acyltransferase; Cardiolipin synthase

## Genes in the diagram
Gpam, Crls1

## Metabolites
Coenzyme A; Cytidine monophosphate; Cytidine triphosphate; Dihydroxyacetone phosphate; Eicosanoyl-CoA; Glycerol 3-phosphate; Hydrogen Ion; Isotetradecanoyl-CoA; LysoPA(i-14:0/0:0); NAD; NADH; PG(16:0/16:0); Phosphate; Pyrophosphate; Water

## Summary
Cardiolipin (CL) is an important component of the inner mitochondrial membrane where it constitutes about 20% of the total lipid composition. It is essential for the optimal function of numerous enzymes that are involved in mitochondrial energy metabolism (Wikipedia). Cardiolipin biosynthesis occurs mainly in the mitochondria, but there also exists an alternative synthesis route for CDP-diacylglycerol that takes place in the endoplasmic reticulum. This second route may supplement this pathway. All membrane-localized enzymes are coloured dark green in the image. First, dihydroxyacetone phosphate (or glycerone phosphate) from glycolysis is used by the cytosolic enzyme glycerol-3-phosphate dehydrogenase [NAD(+)] to synthesize sn-glycerol 3-phosphate. Second, the mitochondrial outer membrane enzyme glycerol-3-phosphate acyltransferase esterifies an acyl-group to the sn-1 position of sn-glycerol 3-phosphate to form 1-acyl-sn-glycerol 3-phosphate (lysophosphatidic acid or LPA). Third, the enzyme 1-acyl-sn-glycerol-3-phosphate acyltransferase converts LPA into phosphatidic acid (PA or 1,2-diacyl-sn-glycerol 3-phosphate) by esterifying an acyl-group to the sn-2 position of the glycerol backbone. PA is then transferred to the inner mitochondrial membrane to continue cardiolipin synthesis. Fourth, magnesium-dependent phosphatidate cytidylyltransferase catalyzes the conversion of PA into CDP-diacylglycerol. Fifth, CDP-diacylglycerol--glycerol-3-phosphate 3-phosphatidyltransferase synthesizes phosphatidylglycerophosphate (PGP). Sixth, phosphatidylglycerophosphatase and protein-tyrosine phosphatase dephosphorylates PGP to form phosphatidylglycerol (PG). Last, cardiolipin synthase catalyzes the synthesis of cardiolipin by transferring a phosphatidyl group from a second CDP-diacylglycerol to PG. It requires a divalent metal cation cofactor.

## References
PMID 3027100, PMID 3755721, PMID 3015943, PMID 1721057, PMID 16682971, PMID 16141072